# Sulfur cycle - Acinetobacter thermotolerans
KEGG pathway atv01320
Organism: Acinetobacter thermotolerans (Prokaryotes > Bacteria > other Gammaproteobacteria > Acinetobacter)
Genes are placed on KEGG's reference pathway by orthology. The organism may not use every step.
Only part of this genome's gene assignments is listed here.
Class: Pathway map

Reactions
  Sulfate => Adenylyl sulfate. ATP + Sulfate <=> Diphosphate + Adenylyl sulfate (R00529, EC 2.7.7.4). Catalysed by sulfate adenylyltransferase subunit 1: cysN (ABEF79_11350); sulfate adenylyltransferase subunit 2: cysD (ABEF79_11355).
  Hydrogen sulfide => L-Cysteine. O-Acetyl-L-serine + Hydrogen sulfide <=> L-Cysteine + Acetate (R00897, EC 2.5.1.47). Catalysed by cysteine synthase: cysK (ABEF79_07885).

Modules complete in this genome
  Cysteine biosynthesis, serine => cysteine (M00021)
